One subsystem of Lactobacillus paracasei subsp. paracasei Lpp223 (Tjmoutinho/Lactobacillus), a genome-scale metabolic model of Lacticaseibacillus paracasei subsp. paracasei Lpp223: 18 reactions and 27 genes.
The model file names no subsystems; reactions are grouped by the subsystem or pathway that their identifiers have in BiGG, VMH, KEGG or MetaCyc, so a group may be only a fragment of its pathway.

reaction | equation | compartment | EC | gene rule | PMID
beta-D-Glucose:NAD+ 1-oxoreductase | NAD + beta-D-Glucose ⇌ NADH + H+ + Gluconolactone | cytosol | 1.1.1.118, 1.1.1.47 | 1256224_._3_._peg_._1544 or 1256224_._3_._peg_._1544 | -
beta-D-Glucose:NADP+ 1-oxoreductase | NADP + beta-D-Glucose ⇌ NADPH + H+ + Gluconolactone | cytosol | 1.1.1.119, 1.1.1.47 | 1256224_._3_._peg_._1544 or 1256224_._3_._peg_._1544 | -
ATP:D-ribose 5-phosphotransferase | ATP + D-Ribose ⇌ ADP + H+ + ribose-5-phosphate | cytosol | 2.7.1.15 | 1256224_._3_._peg_._2769 | -
ATP:D-ribose-5-phosphate diphosphotransferase | ATP + ribose-5-phosphate ⇌ AMP + H+ + PRPP | cytosol | 2.7.6.1 | 1256224_._3_._peg_._363 or 1256224_._3_._peg_._604 | -
D-Ribose 1,5-phosphomutase | Ribose 1-phosphate ⇌ ribose-5-phosphate | cytosol | 5.4.2.2, 5.4.2.7 | (1256224_._3_._peg_._1973 or 1256224_._3_._peg_._2516) or 1256224_._3_._peg_._1939 | -
ATP:2-dehydro-3-deoxy-D-gluconate 6-phosphotransferase | ATP + 2-keto-3-deoxygluconate ⇌ ADP + H+ + 2-Keto-3-deoxy-6-phosphogluconate | cytosol | 2.7.1.178, 2.7.1.45 | 1256224_._3_._peg_._2430 or 1256224_._3_._peg_._2779 | -
2-dehydro-3-deoxy-D-gluconate-6-phosphate D-glyceraldehyde-3-phosphate-lyase | 2-Keto-3-deoxy-6-phosphogluconate ⇌ Pyruvate + Glyceraldehyde3-phosphate | cytosol | 4.1.2.-, 4.1.2.14 | (1256224_._3_._peg_._681 or 1256224_._3_._peg_._998 or 1256224_._3_._peg_._999) and 1256224_._3_._peg_._681 | -
sedoheptulose-7-phosphate:D-glyceraldehyde-3-phosphate glyceronetransferase | Glyceraldehyde3-phosphate + Sedoheptulose7-phosphate ⇌ D-fructose-6-phosphate + D-Erythrose4-phosphate | cytosol | 2.2.1.2 | 1256224_._3_._peg_._768 | -
2-deoxy-D-ribose-5-phosphate acetaldehyde-lyase (D-glyceraldehyde-3-phosphate-forming) | deoxyribose-5-phosphate ⇌ Acetaldehyde + Glyceraldehyde3-phosphate | cytosol | 4.1.2.4 | 1256224_._3_._peg_._2517 or 1256224_._3_._peg_._641 or 1256224_._3_._peg_._978 | -
ATP:(R)-glycerate 2-phosphotransferase | ATP + Glycerate ⇌ ADP + H+ + 2-Phospho-D-glycerate | cytosol | 2.7.1.-, 2.7.1.165, 2.7.1.31 | 1256224_._3_._peg_._3008 | -
2-Deoxy-D-ribose 1-phosphate 1,5-phosphomutase | deoxyribose-1-phosphate ⇌ deoxyribose-5-phosphate | cytosol | 5.4.2.7 | 1256224_._3_._peg_._1973 or 1256224_._3_._peg_._2516 | -
Deoxyribokinase | ADP + H+ + deoxyribose-5-phosphate ⇌ ATP + Thyminose | cytosol | 2.7.1.15 | 1256224_._3_._peg_._2769 | -
ATP:D-Gluconate 6-phosphotransferase | ATP + GLCN ⇌ ADP + H+ + 6-Phospho-D-gluconate | cytosol | 2.7.1.12 | 1256224_._3_._peg_._2878 or 1256224_._3_._peg_._2878 | -
6-Phospho-D-gluconate:NADP+ 2-oxidoreductase (decarboxylating) | NADP + 6-Phospho-D-gluconate → NADPH + CO2 + D-Ribulose5-phosphate | cytosol | 1.1.1.351, 1.1.1.44 | 1256224_._3_._peg_._1610 or 1256224_._3_._peg_._2879 | -
D-Ribulose-5-phosphate 3-epimerase | D-Ribulose5-phosphate ⇌ D-Xylulose5-phosphate | cytosol | 5.1.3.1 | (1256224_._3_._peg_._1590 or 1256224_._3_._peg_._747) or 1256224_._3_._peg_._2593 | -
D-Xylulose 5-phosphate D-glyceraldehyde-3-phosphate-lyase (adding phosphate; acetyl-phosphate-forming) | Phosphate + D-Xylulose5-phosphate → H2O + Glyceraldehyde3-phosphate + Acetylphosphate | cytosol | 4.1.2.22, 4.1.2.9 | 1256224_._3_._peg_._2938 or 1256224_._3_._peg_._740 | -
beta-D-Glucose-6-phosphate:NADP+ 1-oxoreductase | NADP + beta-D-Glucose 6-phosphate ⇌ NADPH + H+ + 6-phospho-D-glucono-1-5-lactone | cytosol | 1.1.1.49 | 1256224_._3_._peg_._249 | -
6-Phospho-D-glucono-1,5-lactone lactonohydrolase | H2O + 6-phospho-D-glucono-1-5-lactone → H+ + 6-Phospho-D-gluconate | cytosol | 3.1.1.31 | 1256224_._3_._peg_._1250 | -

Genes: 1256224_._3_._peg_._1544, 1256224_._3_._peg_._681, 1256224_._3_._peg_._998, 1256224_._3_._peg_._999, 1256224_._3_._peg_._2769, 1256224_._3_._peg_._2430, 1256224_._3_._peg_._2779, 1256224_._3_._peg_._1590, 1256224_._3_._peg_._747, 1256224_._3_._peg_._2593, 1256224_._3_._peg_._3008, 1256224_._3_._peg_._1250, 1256224_._3_._peg_._768, 1256224_._3_._peg_._1973, 1256224_._3_._peg_._2516, 1256224_._3_._peg_._2517, 1256224_._3_._peg_._641, 1256224_._3_._peg_._978, 1256224_._3_._peg_._363, 1256224_._3_._peg_._604, 1256224_._3_._peg_._1610, 1256224_._3_._peg_._2879, 1256224_._3_._peg_._2938, 1256224_._3_._peg_._740, 1256224_._3_._peg_._2878, 1256224_._3_._peg_._249, 1256224_._3_._peg_._1939

Subsystem: Pentose phosphate pathway